Model Exported from COBRA Toolbox (emilpaulitz/PCM): IMP synthesis
Organism: an organism or community that the file does not name
7 reactions and 6 genes.

1. AICAR transformylase, EC 2.1.2.3
   10-Formyltetrahydrofolate + 5-amino-1-(5-phospho-D-ribosyl)imidazole-4-carboxamide + 11.5626 prot_G00537 → 5,6,7,8-Tetrahydrofolate + 5-Formamidoimidazole-4-carboxamide ribotide  (chloroplast)
   Genes: ATZin9_2G35270

2. PRAM_GAR lygase, EC 6.3.4.13
   Adenosine 5-triphosphate + Glycine + 5-phospho-beta-D-ribosylaminium + 1.8631 prot_G00268 → Adenosine 5-diphosphate + Orthophosphate + H+, proton + 5-phosphoribosylglycineamide  (chloroplast)
   Genes: ATZin9_1G18730

3. MTHF_nfgar formyltransferase, EC 2.1.2.2
   10-Formyltetrahydrofolate + 5-phosphoribosylglycineamide + 0.186917 prot_G00041 → H+, proton + 5,6,7,8-Tetrahydrofolate + 5-phosphoribosyl-formylglycinamide  (chloroplast)
   Genes: ATZin9_1G37790

4. FGAM_L-glutamate amido-ligase, EC 6.3.5.3
   H2O, water + Adenosine 5-triphosphate + Glutamine + 5-phosphoribosyl-formylglycinamide + 0.447453 prot_standard → Adenosine 5-diphosphate + Orthophosphate + Glutamate + H+, proton + 5-phosphoribosyl-N-formyl glycineamidine  (chloroplast)

5. 2-Formamido-5-phospo-ribosyl acetamide cyclo-ligase, EC 6.3.3.1
   Adenosine 5-triphosphate + 5-phosphoribosyl-N-formyl glycineamidine + 2.4145 prot_G00932 → Adenosine 5-diphosphate + Orthophosphate + H+, proton + 5-Aminoimidazole ribonucleotide  (chloroplast)
   Genes: ATZin9_3G50280

6. PIMCAR carboxy-lyase, EC 4.1.1.21
   5-Aminoimidazole ribonucleotide + CO2, carbon dioxide + 0.209697 prot_G00476 → H+, proton + 5-amino-1-(5-phosphonato-D-ribosyl)imidazolium-4-carboxylate  (chloroplast)
   Genes: ATZin9_2G37790

7. SAICAR synthetase, EC 6.3.2.6
   Adenosine 5-triphosphate + Aspartate + 5-amino-1-(5-phosphonato-D-ribosyl)imidazolium-4-carboxylate + 0.138602 prot_G00925 → Adenosine 5-diphosphate + Orthophosphate + 2 H+, proton + (2S)-2-[5-amino-1-(5-O-phosphonato-beta-D-ribosyl)imidazole-4-carboxamido]succinate  (chloroplast)
   Genes: ATZin9_3G30360